Path2Models BMID000000141008: Carbon fixation in photosynthetic organisms
Organism: Yersinia enterocolitica serotype O:8 / biotype 1B (strain 8081)
20 reactions and 20 genes.
The model assigns no subsystems; reactions are grouped by the KEGG pathway of their KEGG reaction, so a group may be only a fragment of its pathway. Arrows are two-way because the pipeline did not curate directions.

reaction | equation | compartment | EC | gene rule | PMID
MNXR2184_i: D-fructose-1,6-bisphosphate D-glyceraldehyde-3-phosphate-lyase (glycerone-phosphate-forming) | D-fructofuranose 1,6-bisphosphate(4-) ⇌ D-glyceraldehyde 3-phosphate + glycerone phosphate | intracellular | 4.1.2.13 | YE3413 | -
MNXR2549_i: D-glyceraldehyde-3-phosphate:NAD+ oxidoreductase (phosphorylating) | H(+) + NADH(2-) + 3-phosphonato-D-glyceroyl phosphate(4-) ⇌ D-glyceraldehyde 3-phosphate + NAD(+) + phosphate | intracellular | 1.2.1.12, 1.2.1.13, 1.2.1.59 | YE2265 | -
MNXR5115_i: D-glyceraldehyde-3-phosphate aldose-ketose-isomerase | glycerone phosphate ⇌ D-glyceraldehyde 3-phosphate | intracellular | 5.3.1.1 | YE0093 | -
MNXR56324_i: Sedoheptulose-7-phosphate:D-glyceraldehyde-3-phosphate glycolaldehyde transferase | sedoheptulose 7-phosphate(2-) + D-glyceraldehyde 3-phosphate ⇌ D-xylulose 5-phosphate(2-) + D-ribose 5-phosphate | intracellular | 2.2.1.1 | YE0822 or YE0823 or YE3416 | -
MNXR55894_i: D-ribose-5-phosphate aldose-ketose-isomerase | D-ribulose 5-phosphate(2-) ⇌ D-ribose 5-phosphate | intracellular | 5.3.1.20, 5.3.1.6 | YE3401 | -
MNXR4653_i: D-Ribulose-5-phosphate 3-epimerase | D-xylulose 5-phosphate(2-) ⇌ D-ribulose 5-phosphate(2-) | intracellular | 5.1.3.1 | YE3971 | -
MNXR8268_i: ATP:D-ribulose-5-phosphate 1-phosphotransferase | H(+) + D-ribulose 1,5-bisphosphate(4-) + ADP ⇌ D-ribulose 5-phosphate(2-) + ATP | intracellular | 2.7.1.19 | YE3953 | -
MNXR35646_i: D-Fructose 6-phosphate:D-glyceraldehyde-3-phosphate glycolaldehyde transferase | D-xylulose 5-phosphate(2-) + D-erythrose 4-phosphate(2-) ⇌ D-glyceraldehyde 3-phosphate + beta-D-fructofuranose 6-phosphate(2-) | intracellular | 2.2.1.1 | YE0822 or YE0823 or YE3416 | -
MNXR2550_i: D-glyceraldehyde-3-phosphate:NADP+ oxidoreductase (phosphorylating) | H(+) + 3-phosphonato-D-glyceroyl phosphate(4-) + NADPH ⇌ NADP(+) + D-glyceraldehyde 3-phosphate + phosphate | intracellular | 1.2.1.13, 1.2.1.59 | YE2265 | -
MNXR3471_i: (S)-Malate:NADP+ oxidoreductase(oxaloacetate-decarboxylating) | CO(2) + pyruvate + NADPH ⇌ NADP(+) + (S)-malate | intracellular | 1.1.1.38, 1.1.1.39, 1.1.1.40, 4.1.1.3 | YE1162 | -
MNXR3464_i: (S)-malate:NAD+ oxidoreductase | H(+) + NADH(2-) + oxaloacetate ⇌ NAD(+) + (S)-malate | intracellular | 1.1.1.299, 1.1.1.37, 1.1.1.38 | YE0414 | -
MNXR3470_i: (S)-malate:NAD+ oxidoreductase (decarboxylating) | NAD(+) + (S)-malate ⇌ NADH(2-) + CO(2) + pyruvate | intracellular | 1.1.1.38, 1.1.1.39, 1.1.1.40, 4.1.1.3 | YE2794 or YE1162 | -
MNXR4383_i: ATP:oxaloacetate carboxy-lyase (transphosphorylating;phosphoenolpyruvate-forming) | CO(2) + ADP + phosphoenolpyruvate ⇌ ATP + oxaloacetate | intracellular | 4.1.1.49 | YE3986 or YE0116 | -
MNXR32641_i: L-Aspartate:2-oxoglutarate aminotransferase | oxaloacetate + L-glutamate ⇌ 2-oxoglutarate + L-aspartate(1-) | intracellular | 2.6.1.1 | YE1561 or YE1341 | -
MNXR32635_i: L-Alanine:2-oxoglutarate aminotransferase | pyruvate + L-glutamate ⇌ 2-oxoglutarate + L-alanine zwitterion | intracellular | 2.6.1.2 | YE1341 or YE1561 | -
MNXR4381_i: phosphate:oxaloacetate carboxy-lyase (adding phosphate;phosphoenolpyruvate-forming) | H(+) + oxaloacetate + phosphate ⇌ CO(2) + H2O + phosphoenolpyruvate | intracellular | 4.1.1.31 | YE0116 or YE3986 | -
MNXR3468_i: (S)-malate:NADP+ oxidoreductase | H(+) + oxaloacetate + NADPH ⇌ NADP(+) + (S)-malate | intracellular | 1.1.1.299, 1.1.1.82 | YE0414 | -
MNXR39683_i: D-Fructose-1,6-bisphosphate 1-phosphohydrolase | H2O + D-fructofuranose 1,6-bisphosphate(4-) ⇌ beta-D-fructofuranose 6-phosphate(2-) + phosphate | intracellular | 3.1.3.11 | YE0098 or YE0410 or YE0089 | -
MNXR2186_i: Sedoheptulose 1,7-bisphosphate D-glyceraldehyde-3-phosphate-lyase | D-erythrose 4-phosphate(2-) + glycerone phosphate ⇌ sedoheptulose 1,7-bisphosphate(4-) | intracellular | 4.1.2.-, 4.1.2.13 | YE3413 | -
MNXR4189_i: ATP:3-phospho-D-glycerate 1-phosphotransferase | 3-phosphonato-D-glyceroyl phosphate(4-) + ADP ⇌ 3-phospho-D-glycerate + ATP | intracellular | 2.7.2.3 | YE3414 | -

Genes: YE3413, YE2265, YE0093, YE0098, YE0410, YE0089, YE3414, YE3986, YE0116, YE0414, YE0822, YE0823, YE3416, YE3401, YE3971, YE1561, YE1341, YE2794, YE1162, YE3953